One subsystem of cerevisiaeMod3accoa (notblank/Sacaromises-B-and-C), a genome-scale metabolic model of Saccharomyces cerevisiae S288C: 7 reactions and 9 genes.
The model file names no subsystems; reactions are grouped by the subsystem or pathway that their identifiers have in BiGG, VMH, KEGG or MetaCyc, so a group may be only a fragment of its pathway.

1. Serine O-acetyltransferase, EC 2.3.1.30
   Acetyl-CoA + L-Serine → O-Acetyl-L-serine + Coenzyme A  (cytosol)

2. Cysteine synthase, EC 2.5.1.47, 2.5.1.65
   O-Acetyl-L-serine + Hydrogen sulfide → Acetate + L-Cysteine + H+  (cytosol)
   Genes: MCY1 [YGR012W]

3. Sulfate adenylyltransferase  ADP, EC 2.7.7.5
   ADP + H+ + Sulfate ⇌ Adenosine 5'-phosphosulfate + Phosphate  (cytosol)
   Genes: APA1 [YCL050C]

4. Adenylyl-sulfate kinase, EC 2.7.1.25
   Adenosine 5'-phosphosulfate + ATP → ADP + H+ + 3'-Phosphoadenylyl sulfate  (cytosol)
   Genes: MET14 [YKL001C]

5. Phosphoadenylyl-sulfate reductase (thioredoxin), EC 1.8.4.8
   3'-Phosphoadenylyl sulfate + Reduced thioredoxin → 2 H+ + Adenosine 3',5'-bisphosphate + Sulfite + Oxidized thioredoxin  (cytosol)
   Genes: (MET16 [YPR167C] and TRX1 [YLR043C]) or (MET16 [YPR167C] and TRX2 [YGR209C])

6. 3',5'-bisphosphate nucleotidase, EC 3.1.3.7, 3.1.3.97
   H2O + Adenosine 3',5'-bisphosphate → AMP + Phosphate  (cytosol)
   Genes: MET22 [YOL064C]

7. Sulfite reductase (NADPH2), EC 1.8.1.2
   5 H+ + 3 Nicotinamide adenine dinucleotide phosphate - reduced + Sulfite ⇌ 3 H2O + Hydrogen sulfide + 3 Nicotinamide adenine dinucleotide phosphate  (cytosol)
   Genes: MET10 [YFR030W] or MET5 [YJR137C]

Genes: MET14, MET22, MCY1, MET16, TRX1, TRX2, APA1, MET10, MET5

Subsystem: Cysteine Metabolism